# Galactose metabolism - Pseudomonas sp. LPH1
KEGG pathway pslp00052
Organism: Pseudomonas sp. LPH1 (Prokaryotes > Bacteria > other Gammaproteobacteria > Pseudomonas)
Genes are placed on KEGG's reference pathway by orthology. The organism may not use every step.
Only part of this genome's gene assignments is listed here.
Class: Metabolism > Carbohydrate metabolism

Reactions:
  alpha-D-Glucose <=> alpha-D-Glucose 6-phosphate. ATP + alpha-D-Glucose <=> ADP + alpha-D-Glucose 6-phosphate (R01786, EC 2.7.1.2). Catalysed by glucokinase: BHQ29_06735.
